One subsystem of 214856.0 (lanl/friendlyNets), a genome-scale metabolic model of Alistipes finegoldii: 14 reactions and 7 genes.
The model file names no subsystems; reactions are grouped by the subsystem or pathway that their identifiers have in BiGG, VMH, KEGG or MetaCyc, so a group may be only a fragment of its pathway.

1. L-Tyrosine:2-oxoglutarate aminotransferase, EC 2.6.1.1, 2.6.1.5, 2.6.1.57
   2-Oxoglutarate + L-Tyrosine <=> L-Glutamate + p-hydroxyphenylpyruvate  (cytosol)
   Genes: BDF65743.1 or BDF65743.1 or BDF65743.1 or BDF64799.1 or BDF63296.1 or BDF65676.1

2. dehypoxanthine futalosine:S-adenosyl-L-methionine oxidoreductase (cyclizing), EC 1.21.98.1, 1.21.99.2
   Dehypoxanthine futalosine + S-Adenosyl-L-methionine <=> 5'-Deoxyadenosine + Cyclic de-hypoxanthine futalosine + L-Methionine + H+  (cytosol)
   Genes: BDF64882.1

3. S-adenosyl-L-methionine:3-[(1-carboxyvinyl)-oxy]benzoate adenosyltransferase (bicarbonate-hydrolysing, 6-amino-6-deoxyfutalosine-forming), EC 2.5.1.120
   3-[(1-Carboxyethenyl)oxy]benzoic acid + H2O + S-Adenosyl-L-methionine <=> 3-{3-[(2R,3S,4R,5R)-5-(6-amino-9H-purin-9-yl)-3,4-dihydroxytetrahydrofuran-2-yl]propanoyl}benzoate + L-Methionine + H+ + H2CO3  (cytosol)
   Genes: BDF64128.1

4. chorismate pyruvate-lyase (4-hydroxybenzoate-forming), EC 4.1.3.40
   Chorismate => 4-Hydroxybenzoate + Pyruvate  (cytosol)

5. all-trans-octaprenyl-diphosphate:4-hydroxybenzoate 3-octaprenyltransferase, EC 2.5.1.-, 2.5.1.39
   4-Hydroxybenzoate + Farnesylfarnesylgeraniol => 3-Octaprenyl-4-hydroxybenzoate + PPi + H+  (cytosol)

6. Chorismate hydroxymutase, EC 5.4.4.2, 5.4.99.6
   Chorismate => Isochorismate  (cytosol)

7. 2-succinyl-5-enolpyruvyl-6-hydroxy-3-cyclohexene-1-carboxylate synthase, EC 2.2.1.9
   Isochorismate + 2-Oxoglutarate + H+ => CO2 + 2-Succinyl-5-enolpyruvyl-6-hydroxy-3-cyclohexene-1-carboxylate  (cytosol)

8. 2-succinyl-6-hydroxy-2,4-cyclohexadiene-1-carboxylate synthase, EC 4.2.99.20
   2-Succinyl-5-enolpyruvyl-6-hydroxy-3-cyclohexene-1-carboxylate => SHCHC + Pyruvate  (cytosol)

9. (1R,6R)-6-hydroxy-2-succinylcyclohexa-2,4-diene-1-carboxylate hydrolyase (2-succinylbenzoate-forming), EC 4.2.1.113
   SHCHC => H2O + Succinylbenzoate  (cytosol)

10. O-Succinylbenzoate:CoA ligase (AMP-forming), EC 6.2.1.26
   Succinylbenzoate + ATP + CoA => PPi + AMP + H+ + Succinylbenzoyl-CoA  (cytosol)

11. rxn03396, EC 1.14.13.-
   2-Octaprenyl-6-methoxyphenol + NADPH + O2 => H2O + NADP + H+ + 2-Octaprenyl-6-methoxy-1,4-benzoquinone  (cytosol)

12. rxn03397_c0, EC 2.1.1.201
   2-Octaprenyl-6-methoxy-1,4-benzoquinone + S-Adenosyl-L-methionine => S-Adenosyl-homocysteine + 2-Octaprenyl-3-methyl-6-methoxy-1,4-benzoquinone + H+  (cytosol)
   Genes: BDF63729.1

13. 2-Octaprenyl-3-methyl-6-methoxy-1,4-benzoquinone ,NADPH2:oxygen oxidoreductase, EC 1.14.13.-
   NADPH + O2 + H+ + 2-Octaprenyl-3-methyl-6-methoxy-1,4-benzoquinone => 2-Octaprenyl-3-methyl-5-hydroxy-6-methoxy-1,4-benzoquinone + H2O + NADP  (cytosol)

14. R08588, EC 1.21.-.-
   Dehypoxanthine futalosine => 2 H+ + Cyclic de-hypoxanthine futalosine  (cytosol)

Genes: BDF63729.1, BDF65743.1, BDF64799.1, BDF63296.1, BDF65676.1, BDF64882.1, BDF64128.1

Subsystem: Ubiquinone and other terpenoid-quinone biosynthesis